Cardiolipin Biosynthesis CL(i-14:0/15:0/i-19:0/23:0) (SMP0312369, PW318028)

Organism: Mus musculus
Category: Metabolite Pathway / Metabolic
Propagated by homology from PW234977

Description:
Cardiolipin (CL) is an important component of the inner mitochondrial membrane where it constitutes about 20% of the total lipid composition. It is essential for the optimal function of numerous enzymes that are involved in mitochondrial energy metabolism (Wikipedia). Cardiolipin biosynthesis occurs mainly in the mitochondria, but there also exists an alternative synthesis route for CDP-diacylglycerol that takes place in the endoplasmic reticulum. This second route may supplement this pathway. All membrane-localized enzymes are coloured dark green in the image. First, dihydroxyacetone phosphate (or glycerone phosphate) from glycolysis is used by the cytosolic enzyme glycerol-3-phosphate dehydrogenase [NAD(+)] to synthesize sn-glycerol 3-phosphate. Second, the mitochondrial outer membrane enzyme glycerol-3-phosphate acyltransferase esterifies an acyl-group to the sn-1 position of sn-glycerol 3-phosphate to form 1-acyl-sn-glycerol 3-phosphate (lysophosphatidic acid or LPA). Third, the enzyme 1-acyl-sn-glycerol-3-phosphate acyltransferase converts LPA into phosphatidic acid (PA or 1,2-diacyl-sn-glycerol 3-phosphate) by esterifying an acyl-group to the sn-2 position of the glycerol backbone. PA is then transferred to the inner mitochondrial membrane to continue cardiolipin synthesis. Fourth, magnesium-dependent phosphatidate cytidylyltransferase catalyzes the conversion of PA into CDP-diacylglycerol. Fifth, CDP-diacylglycerol--glycerol-3-phosphate 3-phosphatidyltransferase synthesizes phosphatidylglycerophosphate (PGP). Sixth, phosphatidylglycerophosphatase and protein-tyrosine phosphatase dephosphorylates PGP to form phosphatidylglycerol (PG). Last, cardiolipin synthase catalyzes the synthesis of cardiolipin by transferring a phosphatidyl group from a second CDP-diacylglycerol to PG. It requires a divalent metal cation cofactor.

Proteins:
Glycerol-3-phosphate dehydrogenase [NAD(+)], cytoplasmic (Gpd1, P13707); Glycerol-3-phosphate dehydrogenase [NAD(+)], cytoplasmic (Gpd1, Q5DTS5); 1-Acyl-sn-glycerol-3-phosphate acyltransferase epsilon (Agpat5, Q9D1E8); 1-acyl-sn-glycerol-3-phosphate acyltransferase epsilon (Agpat5, Q8CGN6); Phosphatidate cytidylyltransferase 2 (Cds2, Q99L43); Phosphatidate cytidylyltransferase 2 (Cds2, Q6NSU1); CDP-diacylglycerol--glycerol-3-phosphate 3-phosphatidyltransferase, mitochondrial (Pgs1, Q8BHF7); CDP-diacylglycerol--glycerol-3-phosphate 3-phosphatidyltransferase, mitochondrial (Pgs1, Q8R4R7); Phosphatidylglycerophosphatase and protein-tyrosine phosphatase 1 (Ptpmt1, Q66GT5); Phosphatidylglycerophosphatase and protein-tyrosine phosphatase 1 (Ptpmt1, Q9D622); Glycerol-3-phosphate acyltransferase; Cardiolipin synthase

Genes in the diagram:
Gpam, Crls1

Metabolites:
Coenzyme A; Cytidine monophosphate; Cytidine triphosphate; Dihydroxyacetone phosphate; Glycerol 3-phosphate; Hydrogen Ion; Isotetradecanoyl-CoA; LysoPA(i-14:0/0:0); NAD; NADH; Pentadecanoyl-CoA; PG(16:0/16:0); Phosphate; Pyrophosphate; Water

Reactions among these elements:
1. Dihydroxyacetone phosphate + NADH => Glycerol 3-phosphate + NAD; catalyst: Glycerol-3-phosphate dehydrogenase [NAD(+)], cytoplasmic (Gpd1)
2. Isotetradecanoyl-CoA + Glycerol 3-phosphate => Coenzyme A + LysoPA(i-14:0/0:0); catalyst: Glycerol-3-phosphate acyltransferase

References:
PMID 3027100, PMID 3755721, PMID 3015943, PMID 1721057, PMID 16682971, PMID 16141072